PlantCoreMetabolism v1.3.0 (cropsinsilico/tissue-specific-FBA-models): ammoniaassimilationcycleII
Organism: Zea mays
5 reactions and 18 genes.

1. GLUTAMINESYN-RXN:Glutamate--ammonia ligase (GLUTAMINESYN_RXN_c), EC 6.3.1.2
   L-Glutamate + 0.65 ATP + 0.35 aATP + NH3 → L-Glutamine + 0.7 Pi + 0.5 aADP + 0.3 aPi + 0.55 H+ + 0.5 ADP  (cytoplasm)
   Genes: Zm00001d051804 or Zm00001d031055 or Zm00001d032815 or Zm00001d047936 or Zm00001d021367 or Zm00001d048050 or Zm00001d017958 or Zm00001d033947 or Zm00001d028260 or Zm00001d044569 or Zm00001d033747

2. GLUTAMINESYN-RXN:Glutamate--ammonia ligase (GLUTAMINESYN_RXN_m), EC 6.3.1.2
   0.9 ATP + L-Glutamate + 0.1 aATP + NH3 → 0.8 ADP + L-Glutamine + Pi + 0.9 H+ + 0.2 aADP  (mitochondrion)
   Genes: Zm00001d051804 or Zm00001d031055 or Zm00001d032815 or Zm00001d047936 or Zm00001d021367 or Zm00001d048050 or Zm00001d017958 or Zm00001d033947 or Zm00001d028260 or Zm00001d044569 or Zm00001d033747

3. GLUTAMATE-SYNTHASE-FERREDOXIN-RXN:Glutamate synthase (ferredoxin) (GLUTAMATE_SYNTHASE_FERREDOXIN_RXN_p), EC 1.4.7.1
   2 H+ + 2 Reduced_ferredoxins + L-Glutamine + 2-KETOGLUTARATE → 2 L-Glutamate + 2 Oxidized_ferredoxins  (plastid)
   Genes: Zm00001d022388

4. GLUTAMINESYN-RXN:Glutamate--ammonia ligase (GLUTAMINESYN_RXN_p), EC 6.3.1.2
   L-Glutamate + 0.9 ATP + 0.1 aATP + NH3 → 0.8 ADP + Pi + 0.9 H+ + L-Glutamine + 0.2 aADP  (plastid)
   Genes: Zm00001d051804 or Zm00001d031055 or Zm00001d032815 or Zm00001d047936 or Zm00001d021367 or Zm00001d048050 or Zm00001d017958 or Zm00001d033947 or Zm00001d028260 or Zm00001d044569 or Zm00001d033747

5. GLUTAMATE-SYNTHASE-NADH-RXN:NIL (GLUTAMATE_SYNTHASE_NADH_RXN_p), EC 1.4.1.14
   H+ + L-Glutamine + NADH + 2-KETOGLUTARATE → 2 L-Glutamate + NAD  (plastid)
   Genes: Zm00001d029732 or Zm00001d037175 or Zm00001d011610 or Zm00001d043845 or Zm00001d022399 or Zm00001d038948

Genes: Zm00001d022388, Zm00001d051804, Zm00001d031055, Zm00001d032815, Zm00001d047936, Zm00001d021367, Zm00001d048050, Zm00001d017958, Zm00001d033947, Zm00001d028260, Zm00001d044569, Zm00001d033747, Zm00001d029732, Zm00001d037175, Zm00001d011610, Zm00001d043845, Zm00001d022399, Zm00001d038948